Path2Models BMID000000141796: Brassinosteroid biosynthesis
Organism: Desulfococcus oleovorans (strain DSM 6200 / Hxd3)
1 reaction and 2 genes.
The model assigns no subsystems; reactions are grouped by the KEGG pathway of their KEGG reaction, so a group may be only a fragment of its pathway. Arrows are two-way because the pipeline did not curate directions.

reaction | equation | compartment | EC | gene rule | PMID
3-beta-hydroxysteroid dehydrogenase | H(+) + NADH(2-) + campest-4-en-3-one ⇌ campest-4-en-3beta-ol + NAD(+) | intracellular | 1.1.1.-, 1.1.1.145 | MetaCyc_GHF3_2037_MONOMER or MetaCyc_GHF3_2645_MONOMER | -

Genes: MetaCyc_GHF3_2037_MONOMER, MetaCyc_GHF3_2645_MONOMER